One subsystem of GEM_coregene_L_jensenii_in_MRS (Wannesvb/2025_GEMS_syncom_vagina), a genome-scale metabolic model of Lactobacillus jensenii: 20 reactions and 22 genes.
The model file names no subsystems; reactions are grouped by the subsystem or pathway that their identifiers have in BiGG, VMH, KEGG or MetaCyc, so a group may be only a fragment of its pathway.

reaction | equation | compartment | EC | gene rule | PMID
Enolase | D-Glycerate 2-phosphate <=> H2O + Phosphoenolpyruvate | cytosol | 4.2.1.11 | GCF_007786035_1_ASM778603v1_protein_faa_WP_006584976_1 | -
Pyruvate kinase | ADP + H+ + Phosphoenolpyruvate => ATP + Pyruvate | cytosol | 2.7.1.40 | GCF_018094625_1_ASM1809462v1_protein_faa_WP_006584581_1 | -
L-lactate dehydrogenase | L-Lactate + NAD+ <=> H+ + NADH + Pyruvate | cytosol | 1.1.1.27 | GCF_012029675_1_ASM1202967v1_protein_faa_WP_100066558_1 or GCF_030229985_1_ASM3022998v1_protein_faa_WP_006585453_1 | -
Phosphoenolpyruvate synthase | ATP + H2O + Pyruvate => AMP + 2 H+ + Phosphoenolpyruvate + Phosphate | cytosol | 2.7.9.2 | GCF_007785915_1_ASM778591v1_protein_faa_WP_006585738_1 | -
Glucose-1-phosphatase | D-Glucose 1-phosphate + H2O => D-Glucose + Phosphate | cytosol | 3.1.3.10 | GCF_027155905_1_ASM2715590v1_protein_faa_WP_006587932_1 | -
GalMr_2 | Alpha D-glucose <=> D-Glucose | cytosol | - | GCF_022456585_1_ASM2245658v1_protein_faa_WP_006588267_1 | -
Hexokinase (D-glucose:ATP) | ATP + D-Glucose => ADP + D-Glucose 6-phosphate + H+ | cytosol | 2.7.1.1, 2.7.1.2 | GCF_001436455_1_ASM143645v1_protein_faa_WP_006588387_1 | -
Glucose-6-phosphate phosphatase | D-Glucose 6-phosphate + H2O => D-Glucose + Phosphate | cytosol | 3.1.3.58, 3.1.3.9 | GCF_030211725_1_ASM3021172v1_protein_faa_WP_006585607_1 or GCF_030215235_1_ASM3021523v1_protein_faa_WP_006588340_1 | -
Glucose-6-phosphate isomerase | D-Glucose 6-phosphate <=> D-Fructose 6-phosphate | cytosol | 5.3.1.9 | GCF_022456225_1_ASM2245622v1_protein_faa_WP_006584486_1 | -
Glucose 6 phosphate isomerase | Beta D glucose 6 phosphate <=> D-Fructose 6-phosphate | cytosol | 5.3.1.9 | GCF_022456225_1_ASM2245622v1_protein_faa_WP_006584486_1 | -
Phosphofructokinase | ATP + D-Fructose 6-phosphate => ADP + D-Fructose 1,6-bisphosphate + H+ | cytosol | 2.7.1.11 | GCF_019459545_1_ASM1945954v1_protein_faa_WP_006584580_1 | -
Fructose-bisphosphate aldolase | D-Fructose 1,6-bisphosphate <=> Dihydroxyacetone phosphate + Glyceraldehyde 3-phosphate | cytosol | 4.1.2.13 | GCF_008727085_1_ASM872708v1_protein_faa_WP_006585745_1 | -
Triose-phosphate isomerase | Dihydroxyacetone phosphate <=> Glyceraldehyde 3-phosphate | cytosol | 5.3.1.1 | GCF_002848045_1_ASM284804v1_protein_faa_WP_006584977_1 or GCF_012030285_1_ASM1203028v1_protein_faa_WP_006584978_1 | -
Glyceraldehyde-3-phosphate dehydrogenase | Glyceraldehyde 3-phosphate + NAD+ + Phosphate <=> 3-Phospho-D-glyceroyl phosphate + H+ + NADH | cytosol | 1.2.1.12, 1.2.1.59 | GCF_030218635_1_ASM3021863v1_protein_faa_WP_006584979_1 | -
Glyceraldehyde-3-phosphate dehydrogenase (NAD(P)+) (phosphorylating) | 3-Phospho-D-glyceroyl phosphate + H+ + NADPH => Glyceraldehyde 3-phosphate + NADP+ + Phosphate | cytosol | 1.2.1.13, 1.2.1.59 | GCF_030218635_1_ASM3021863v1_protein_faa_WP_006584979_1 | -
Phosphoglycerate kinase | 3-Phospho-D-glycerate + ATP <=> 3-Phospho-D-glyceroyl phosphate + ADP | cytosol | 2.7.2.3 | GCF_012030285_1_ASM1203028v1_protein_faa_WP_006584978_1 | -
Fructose-bisphosphatase | D-Fructose 1,6-bisphosphate + H2O => D-Fructose 6-phosphate + Phosphate | cytosol | 3.1.3.11 | GCF_027155905_1_ASM2715590v1_protein_faa_WP_006587932_1 | -
Glucokinase/hexokinase (glc-A) | ATP + Alpha D-glucose => ADP + Alpha-D-glucose 6 phosphate + H+ | cytosol | - | GCF_001436455_1_ASM143645v1_protein_faa_WP_006588387_1 | -
Phosphoglucomutase | D-Glucose 1-phosphate <=> Alpha-D-glucose 6 phosphate | cytosol | 5.4.2.2, 5.4.2.5 | GCF_021494985_1_ASM2149498v1_protein_faa_WP_006584990_1 | -
Phosphoglycerate mutase | D-Glycerate 2-phosphate <=> 3-Phospho-D-glycerate | cytosol | 5.4.2.1, 5.4.2.11, 5.4.2.12 | GCA_007786145_1_ASM778614v1_protein_faa_TVV14135_1 or GCA_018371565_1_ASM1837156v1_protein_faa_MBS5831469_1 or GCF_018094625_1_ASM1809462v1_protein_faa_WP_006585285_1 or GCF_022456225_1_ASM2245622v1_protein_faa_WP_006588122_1 or GCF_027155725_1_ASM2715572v1_protein_faa_WP_006584539_1 | -

Subsystem: Glycolysis / Gluconeogenesis